Coxiella_burnetii_RSA_493_SEED_model (dengxiao01/model_contorl): Reactions with no subsystem
Organism: Coxiella burnetii RSA 493
235 reactions and 42 genes.

reaction | equation | compartment | EC | gene rule | PMID
mnxr01c2 | PMF ⇌ H(+) | extracellular region | - | none (spontaneous) | -
mnxr01c3 | PMF ⇌ H(+) | cytoplasm | - | none (spontaneous) | -
mnxr110012c3 | (S)-5-hydroxyisourate + H2O → (R)-allantoin + CO2 | cytoplasm | - | none (spontaneous) | -
mnxr123343c3 | glycine + L-methionine ⇌ glycyl-L-methionine + H2O | cytoplasm | 3.4.13.18 | peg.1321 or peg.324 or peg.546 | -
mnxr123345c3 | L-alanine + L-glutamine ⇌ L-alanyl-L-glutamine + H2O | cytoplasm | 3.4.13.18 | peg.1321 or peg.324 or peg.546 | -
mnxr123346c3 | L-alanine + glycine ⇌ L-alanylglycine + H2O | cytoplasm | 3.4.11.1, 3.4.11.2, 3.4.13.18, 3.4.13.19 | peg.1321 or peg.324 or peg.546 | -
mnxr123347c3 | L-alanine + L-histidine ⇌ L-alanyl-L-histidine + H2O | cytoplasm | 3.4.13.18 | peg.1321 or peg.324 or peg.546 | -
mnxr123348c3 | L-alanine + L-leucine ⇌ L-alanyl-L-leucine + H2O | cytoplasm | 3.4.13.18 | peg.1321 or peg.324 or peg.546 | -
mnxr123351c3 | glycine + L-glutamine ⇌ glycyl-L-glutamine + H2O | cytoplasm | 3.4.13.18 | peg.1321 or peg.324 or peg.546 | -
mnxr134335c3 | (2S)-2-acetolactate + H(+) → ACTN + CO2 | cytoplasm | 4.1.1.5 | peg.1040 | -
mnxr134815c3 | fa1 + ATP + CoA → diphosphate + fa1coa + AMP | cytoplasm | 6.2.1.3 | peg.1647 or peg.310 | -
mnxr134952c3 | fa1coa + ACP ⇌ 12-methyl-tridecanoyl-ACP + CoA | cytoplasm | 2.3.1.0 | peg.472 | -
mnxr134926c3 | 12-methyl-tridecanoyl-ACP + Malonyl-acyl-carrierprotein- → CO2 + ACP + 14-methyl-3-oxo-pentadecanoyl-ACP | cytoplasm | 2.3.1.0 | peg.471 and peg.475 | -
mnxr134855c3 | (2S)-2-methylbutanoyl-CoA + ACP ⇌ CoA + 2-methylbutyryl-ACP | cytoplasm | 2.3.1.0 | peg.472 | -
mnxr134856c3 | Malonyl-acyl-carrierprotein- + 2-methylbutyryl-ACP → 4-methyl-3-oxo-hexanoyl-ACP + CO2 + ACP | cytoplasm | 2.3.1.0 | peg.471 and peg.475 | -
mnxr134857c3 | 4-methyl-3-hydroxy-hexanoyl-ACP + NADP(+) ⇌ 4-methyl-3-oxo-hexanoyl-ACP + NADPH | cytoplasm | 1.1.1.0 | peg.473 | -
mnxr134880c3 | 3-methylbutanoyl-CoA + ACP ⇌ isovaleryl-ACP + CoA | cytoplasm | 2.3.1.0 | peg.472 | -
mnxr134881c3 | isovaleryl-ACP + Malonyl-acyl-carrierprotein- → 5-methyl-3-oxo-hexanoyl-ACP + CO2 + ACP | cytoplasm | 2.3.1.0 | peg.471 and peg.475 | -
mnxr134882c3 | 5-methyl-3-hydroxy-hexanoyl-ACP + NADP(+) ⇌ 5-methyl-3-oxo-hexanoyl-ACP + NADPH | cytoplasm | 1.1.1.0 | peg.473 | -
mnxr134905c3 | 2-methylpropanoyl-CoA + ACP ⇌ isobutyryl-ACP + CoA | cytoplasm | 2.3.1.0 | peg.472 | -
mnxr134906c3 | isobutyryl-ACP + Malonyl-acyl-carrierprotein- → 4-methyl-3-oxo-pentanoyl-ACP + CO2 + ACP | cytoplasm | 2.3.1.0 | peg.471 and peg.475 | -
mnxr134907c3 | 4-methyl-3-hydroxy-pentanoyl-ACP + NADP(+) ⇌ 4-methyl-3-oxo-pentanoyl-ACP + NADPH | cytoplasm | 1.1.1.0 | peg.473 | -
mnxr134948c3 | fa4coa + ACP ⇌ 12-methyl-tetra-decanoyl-ACP + CoA | cytoplasm | 2.3.1.0 | peg.472 | -
mnxr134876c3 | 12-methyl-tetra-decanoyl-ACP + Malonyl-acyl-carrierprotein- → CO2 + ACP + 14-methyl-3-oxo-hexa-decanoyl-ACP | cytoplasm | 2.3.1.0 | peg.471 and peg.475 | -
mnxr134949c3 | fa12coa + ACP ⇌ CoA + 14-methyl-hexa-decanoyl-ACP | cytoplasm | 2.3.1.0 | peg.472 | -
mnxr134950c3 | fa3coa + ACP ⇌ 13-methyl-tetra-decanoyl-ACP + CoA | cytoplasm | 2.3.1.0 | peg.472 | -
mnxr134901c3 | 13-methyl-tetra-decanoyl-ACP + Malonyl-acyl-carrierprotein- → CO2 + ACP + 15-methyl-3-oxo-hexa-decanoyl-ACP | cytoplasm | 2.3.1.0 | peg.471 and peg.475 | -
mnxr134951c3 | fa11coa + ACP ⇌ CoA + 15-methyl-hexa-decanoyl-ACP | cytoplasm | 2.3.1.0 | peg.472 | -
mnxr134953c3 | fa6coa + ACP ⇌ CoA + 14-methyl-pentadecanoyl-ACP | cytoplasm | 2.3.1.0 | peg.472 | -
mnxr134954c3 | octadecanoyl-CoA + ACP ⇌ CoA + Octodecanoyl-ACP | cytoplasm | 2.3.1.3 | peg.472 | -
mnxr151376c3 | tetradecanoyl-CoA + ACP ⇌ CoA + myristoyl-[acyl-carrier protein] | cytoplasm | - | peg.472 | -
mnxr151273c3 | sn-glycerol 3-phosphate + myristoyl-[acyl-carrier protein] → 1-tetradecanoyl-sn-glycerol 3-phosphate + ACP | cytoplasm | 2.3.1.15 | peg.1178 and peg.470 | -
mnxr135961c3 | tetradecanoate + 1-tetradecanoyl-sn-glycerol 3-phosphate ⇌ 1,2-ditetradecanoyl-sn-glycerol 3-phosphate + H2O | cytoplasm | 3.1.1.4 | peg.467 | -
mnxr135944c3 | tetradecanoate + 2-tetradecanoyl-sn-glycerol 3-phosphate ⇌ 1,2-ditetradecanoyl-sn-glycerol 3-phosphate + H2O | cytoplasm | 3.1.1.32 | peg.467 | -
mnxr153303c3 | CTP + 1,2-ditetradecanoyl-sn-glycerol 3-phosphate ⇌ diphosphate + CDP-1,2-ditetradecanoylglycerol | cytoplasm | 2.7.7.41 | peg.1314 | -
mnxr135938c3 | CMP + Phosphatidylglycerophosphate (ditetradecanoyl, n-C14:0) ⇌ sn-glycerol 3-phosphate + CDP-1,2-ditetradecanoylglycerol | cytoplasm | 2.7.8.5 | peg.982 | -
mnxr126823c3 | tetradecanoyl-CoA + sn-glycerol 3-phosphate → CoA + 1-tetradecanoyl-sn-glycerol 3-phosphate | cytoplasm | 2.3.1.15 | peg.1178 and peg.470 | -
mnxr151276c3 | tetradecanoyl-CoA + 1-tetradecanoyl-sn-glycerol 3-phosphate → CoA + 1,2-ditetradecanoyl-sn-glycerol 3-phosphate | cytoplasm | 2.3.1.51 | peg.28 | -
mnxr151279c3 | myristoyl-[acyl-carrier protein] + 1-tetradecanoyl-sn-glycerol 3-phosphate → 1,2-ditetradecanoyl-sn-glycerol 3-phosphate + ACP | cytoplasm | 2.3.1.51 | peg.28 | -
reacC9AC0321 | 0.140267 UTP + 0.00594512 (S)-S-adenosyl-L-methionine + 0.209101 GTP + 0.129877 CTP + 0.500058 L-alanine + 0.00594512 FAD + 0.333546 L-lysine + 0.438657 L-leucine + 0.0926226 L-histidine + 0.234679 L-asparagine + 0.234679 L-aspartate + 0.0290879 di-trans,octa-cis-undecaprenyl diphosphate + 0.215426 L-proline + 0.00594512 spermidine + 0.00594512 Ca(2+) + 0.246647 L-threonine + 0.00594512 pyridoxal 5'-phosphate + 0.411598 L-valine + 0.00594512 2-demethylmenaquinone-8 + 0.00594512 Mn(2+) + 0.00594512 riboflavin + 0.0134865 dATP + 0.595803 glycine + 0.0100086 dGTP + 0.0100086 dCTP + 0.256013 L-glutamine + 0.0134865 dTTP + 40.1701 ATP + 0.0290879 core oligosaccharide lipid A + 0.00594512 menaquinone-8 + DNA replication + 0.00594512 sulfate + 0.00594512 NADP(+) + 0.00594512 Mg(2+) + 0.00594512 Fe(2+) + 0.00594512 Fe(3+) + 0.00594512 CoA + 0.282551 L-isoleucine + 0.00594512 Zn(2+) + 0.00594512 Cu(2+) + 0.00594512 chloride + 0.209702 L-serine + 0.0889802 L-cysteine + 0.149341 L-methionine + 0.288275 L-arginine + 0.00594512 ACP + 0.256013 L-glutamate + 0.0551573 L-tryptophan + 0.180562 L-phenylalanine + 0.0290879 Peptidoglycan polymer (n subunits) + 0.134251 L-tyrosine + Protein biosynthesis + RNA transcription + 0.00594512 NAD(+) + 0.00594512 Co(2+) + 0.00594512 K(+) + 34.7965 H2O → BIOMASS + 0.602393 diphosphate + 0.00594512 apo-ACP + 40 ADP + 0.0290879 Peptidoglycan polymer (n-1 subunits) + 39.9941 phosphate | cytoplasm | - | - | -
mnxr144688c3 | di-trans,octa-cis-undecaprenyl diphosphate + Peptidoglycan polymer (n subunits) ⇌ Peptidoglycan polymer (n-1 subunits) + di-trans-octa-cis-undecaprenyl diphospho-[N-acetyl-alpha-D-glucosaminyl-(1->4)]-N-acetyl-alpha-D-muramoyl-L-alanyl-D-glutamyl-meso-2,6-diaminopimeloyl-D-alanyl-D-alanine | cytoplasm | - | peg.1808 | -
mnxr135825c3 | sn-glycerol 3-phosphate + Dodecanoyl-ACP → 1-dodecanoyl-sn-glycerol 3-phosphate + ACP | cytoplasm | 2.3.1.15 | peg.1178 and peg.470 | -
mnxr135724c3 | 1-dodecanoyl-sn-glycerol 3-phosphate + Dodecanoyl-ACP → ACP + 1,2-didodecanoyl-sn-glycerol 3-phosphate | cytoplasm | 2.3.1.51 | peg.28 | -
mnxr135826c3 | (Z)-tetradec-7-enoyl-[acyl-carrier protein] + sn-glycerol 3-phosphate → ACP + a1-tetradec-7-enoyl-sn-glycerol 3-phosphate | cytoplasm | 2.3.1.15 | peg.1178 and peg.470 | -
mnxr135725c3 | (Z)-tetradec-7-enoyl-[acyl-carrier protein] + a1-tetradec-7-enoyl-sn-glycerol 3-phosphate → ACP + 1,2-ditetradec-7-enoyl-sn-glycerol 3-phosphate | cytoplasm | 2.3.1.51 | peg.28 | -
mnxr135945c3 | 2-tetradec-7-enoyl-sn-glycerol 3-phosphate + tetradecenoic acid ⇌ 1,2-ditetradec-7-enoyl-sn-glycerol 3-phosphate + H2O | cytoplasm | 3.1.1.32 | peg.467 | -
mnxr135962c3 | H(+) + tetradecenoic acid + a1-tetradec-7-enoyl-sn-glycerol 3-phosphate ⇌ 1,2-ditetradec-7-enoyl-sn-glycerol 3-phosphate + H2O | cytoplasm | 3.1.1.4 | peg.467 | -
mnxr153305c3 | CTP + 1,2-ditetradec-7-enoyl-sn-glycerol 3-phosphate ⇌ diphosphate + CDP-1,2-ditetradec-7-enoylglycerol | cytoplasm | 2.7.7.41 | peg.1314 | -
mnxr135939c3 | CMP + Phosphatidylglycerophosphate (ditetradec-7-enoyl, n-C14:1) ⇌ sn-glycerol 3-phosphate + CDP-1,2-ditetradec-7-enoylglycerol | cytoplasm | 2.7.8.5 | peg.982 | -
mnxr135827c3 | sn-glycerol 3-phosphate + O-(S-hexadecanoylpantetheine-4'-phosphoryl)-L-serine residue → 1-hexadecanoyl-sn-glycerol 3-phosphate + ACP | cytoplasm | 2.3.1.15 | peg.1178 and peg.470 | -
mnxr135726c3 | O-(S-hexadecanoylpantetheine-4'-phosphoryl)-L-serine residue + 1-hexadecanoyl-sn-glycerol 3-phosphate → 1,2-dihexadecanoyl-sn-glycerol 3-phosphate + ACP | cytoplasm | 2.3.1.51 | peg.28 | -
mnxr146075c3 | hexadecanoate + LPA(0:0/16:0) ⇌ 1,2-dihexadecanoyl-sn-glycerol 3-phosphate + H2O | cytoplasm | 3.1.1.32 | peg.467 | -
mnxr146081c3 | hexadecanoate + 1-hexadecanoyl-sn-glycerol 3-phosphate ⇌ 1,2-dihexadecanoyl-sn-glycerol 3-phosphate + H2O | cytoplasm | 3.1.1.4 | peg.467 | -
mnxr153306c3 | CTP + 1,2-dihexadecanoyl-sn-glycerol 3-phosphate ⇌ diphosphate + CDP-1,2-dihexadecanoylglycerol | cytoplasm | 2.7.7.41 | peg.1314 | -
mnxr145989c3 | CMP + Phosphatidylglycerophosphate dihexadecanoyl ⇌ sn-glycerol 3-phosphate + CDP-1,2-dihexadecanoylglycerol | cytoplasm | 2.7.8.5 | peg.982 | -
mnxr135828c3 | Hexadecenoyl-ACP + sn-glycerol 3-phosphate → ACP + 1-hexadec-9-enoyl-sn-glycerol 3-phosphate | cytoplasm | 2.3.1.15 | peg.1178 and peg.470 | -
mnxr135727c3 | Hexadecenoyl-ACP + 1-hexadec-9-enoyl-sn-glycerol 3-phosphate → ACP + 1,2-dihexadec-9-enoyl-sn-glycerol 3-phosphate | cytoplasm | 2.3.1.51 | peg.28 | -
mnxr135946c3 | 2-hexadec-9-enoyl-sn-glycerol 3-phosphate + hexadecenoate ⇌ 1,2-dihexadec-9-enoyl-sn-glycerol 3-phosphate + H2O | cytoplasm | 3.1.1.32 | peg.467 | -
mnxr135963c3 | hexadecenoate + 1-hexadec-9-enoyl-sn-glycerol 3-phosphate ⇌ 1,2-dihexadec-9-enoyl-sn-glycerol 3-phosphate + H2O | cytoplasm | 3.1.1.4 | peg.467 | -
mnxr153309c3 | CTP + 1,2-dihexadec-9-enoyl-sn-glycerol 3-phosphate ⇌ diphosphate + CDP-1,2-dihexadec-9-enoylglycerol | cytoplasm | 2.7.7.41 | peg.1314 | -
mnxr135988c3 | CDP-1,2-dihexadec-9-enoylglycerol + L-serine → CMP + phosphatidylserine dihexadec-9-enoyl | cytoplasm | 2.7.8.8 | peg.93 | -
mnxr145991c3 | CMP + Phosphatidylglycerophosphate dihexadec-9-enoyl ⇌ sn-glycerol 3-phosphate + CDP-1,2-dihexadec-9-enoylglycerol | cytoplasm | 2.7.8.5 | peg.982 | -
mnxr135829c3 | Octadecanoyl-ACP + sn-glycerol 3-phosphate → 1-octadecanoyl-sn-glycero-3-phosphate + ACP | cytoplasm | 2.3.1.15 | peg.1178 and peg.470 | -
mnxr135728c3 | Octadecanoyl-ACP + 1-octadecanoyl-sn-glycero-3-phosphate → 1,2-dioctadecanoyl-sn-glycerol 3-phosphate + ACP | cytoplasm | 2.3.1.51 | peg.28 | -
mnxr146077c3 | octadecanoate + PA(0:0/18:0) ⇌ 1,2-dioctadecanoyl-sn-glycerol 3-phosphate + H2O | cytoplasm | 3.1.1.32 | peg.467 | -
mnxr146083c3 | octadecanoate + 1-octadecanoyl-sn-glycero-3-phosphate ⇌ 1,2-dioctadecanoyl-sn-glycerol 3-phosphate + H2O | cytoplasm | 3.1.1.4 | peg.467 | -
mnxr153311c3 | CTP + 1,2-dioctadecanoyl-sn-glycerol 3-phosphate ⇌ diphosphate + 1,2-dioctadecanoyl-sn-glycero-3-cytidine 5'-diphosphate | cytoplasm | 2.7.7.41 | peg.1314 | -
mnxr145993c3 | CMP + Phosphatidylglycerophosphate dioctadecanoyl ⇌ sn-glycerol 3-phosphate + 1,2-dioctadecanoyl-sn-glycero-3-cytidine 5'-diphosphate | cytoplasm | 2.7.8.5 | peg.982 | -
mnxr135830c3 | sn-glycerol 3-phosphate + Oleoyl-[acyl-carrier protein] → 1-octadec-11-enoyl-sn-glycerol 3-phosphate + ACP | cytoplasm | 2.3.1.15 | peg.1178 and peg.470 | -
mnxr135729c3 | Oleoyl-[acyl-carrier protein] + 1-octadec-11-enoyl-sn-glycerol 3-phosphate → ACP + 1,2-dioctadec-11-enoyl-sn-glycerol 3-phosphate | cytoplasm | 2.3.1.51 | peg.28 | -
mnxr135947c3 | 2-octadec-11-enoyl-sn-glycerol 3-phosphate + octadecenoate ⇌ 1,2-dioctadec-11-enoyl-sn-glycerol 3-phosphate + H2O | cytoplasm | 3.1.1.32 | peg.467 | -
mnxr135964c3 | octadecenoate + 1-octadec-11-enoyl-sn-glycerol 3-phosphate ⇌ 1,2-dioctadec-11-enoyl-sn-glycerol 3-phosphate + H2O | cytoplasm | 3.1.1.4 | peg.467 | -
mnxr153313c3 | CTP + 1,2-dioctadec-11-enoyl-sn-glycerol 3-phosphate ⇌ diphosphate + CDP-1,2-dioctadec-11-enoylglycerol | cytoplasm | 2.7.7.41 | peg.1314 | -
mnxr135940c3 | CMP + Phosphatidylglycerophosphate (dioctadec-11-enoyl, n-C18:1) ⇌ sn-glycerol 3-phosphate + CDP-1,2-dioctadec-11-enoylglycerol | cytoplasm | 2.7.8.5 | peg.982 | -
mnxr136202c3 | fa11coa + sn-glycerol 3-phosphate → CoA + 1-isoheptadecanoyl-sn-glycerol 3-phosphate | cytoplasm | 2.3.1.15 | peg.1178 and peg.470 | -
mnxr136210c3 | fa11coa + 1-isoheptadecanoyl-sn-glycerol 3-phosphate → 1,2-diisoheptadecanoyl-sn-glycerol 3-phosphate + CoA | cytoplasm | 2.3.1.51 | peg.28 | -
mnxr136216c3 | CTP + 1,2-diisoheptadecanoyl-sn-glycerol 3-phosphate ⇌ diphosphate + CDP-1,2-diisoheptadecanoylglycerol | cytoplasm | 2.7.7.41 | peg.1314 | -
mnxr136222c3 | L-serine + CDP-1,2-diisoheptadecanoylglycerol → CMP + Diisoheptadecanoylphosphatidylserine | cytoplasm | 2.7.8.8 | peg.93 | -
mnxr136255c3 | CMP + Diisoheptadecanoylphosphatidylglycerophosphate ⇌ sn-glycerol 3-phosphate + CDP-1,2-diisoheptadecanoylglycerol | cytoplasm | 2.7.8.5 | peg.982 | -
mnxr136203c3 | fa12coa + sn-glycerol 3-phosphate → CoA + 1-anteisoheptadecanoyl-sn-glycerol 3-phosphate | cytoplasm | 2.3.1.15 | peg.1178 and peg.470 | -
mnxr136211c3 | fa12coa + 1-anteisoheptadecanoyl-sn-glycerol 3-phosphate → 1,2-dianteisoheptadecanoyl-sn-glycerol 3-phosphate + CoA | cytoplasm | 2.3.1.51 | peg.28 | -
mnxr136217c3 | CTP + 1,2-dianteisoheptadecanoyl-sn-glycerol 3-phosphate ⇌ diphosphate + CDP-1,2-dianteisoheptadecanoylglycerol | cytoplasm | 2.7.7.41 | peg.1314 | -
mnxr136223c3 | L-serine + CDP-1,2-dianteisoheptadecanoylglycerol → CMP + Dianteisoheptadecanoylphosphatidylserine | cytoplasm | 2.7.8.8 | peg.93 | -
mnxr136256c3 | CMP + Dianteisoheptadecanoylphosphatidylglycerophosphate ⇌ sn-glycerol 3-phosphate + CDP-1,2-dianteisoheptadecanoylglycerol | cytoplasm | 2.7.8.5 | peg.982 | -
mnxr136204c3 | fa1coa + sn-glycerol 3-phosphate → CoA + 1-isotetradecanoyl-sn-glycerol 3-phosphate | cytoplasm | 2.3.1.15 | peg.1178 and peg.470 | -
mnxr136212c3 | fa1coa + 1-isotetradecanoyl-sn-glycerol 3-phosphate → 1,2-diisotetradecanoyl-sn-glycerol 3-phosphate + CoA | cytoplasm | 2.3.1.51 | peg.28 | -
mnxr136218c3 | CTP + 1,2-diisotetradecanoyl-sn-glycerol 3-phosphate ⇌ diphosphate + CDP-1,2-diisotetradecanoylglycerol | cytoplasm | 2.7.7.41 | peg.1314 | -
mnxr136224c3 | L-serine + CDP-1,2-diisotetradecanoylglycerol → CMP + Diisotetradecanoylphosphatidylserine | cytoplasm | 2.7.8.8 | peg.93 | -
mnxr136257c3 | CMP + Diisotetradecanoylphosphatidylglycerophosphate ⇌ sn-glycerol 3-phosphate + CDP-1,2-diisotetradecanoylglycerol | cytoplasm | 2.7.8.5 | peg.982 | -
mnxr136205c3 | fa3coa + sn-glycerol 3-phosphate → CoA + 1-isopentadecanoyl-sn-glycerol 3-phosphate | cytoplasm | 2.3.1.15 | peg.1178 and peg.470 | -
mnxr136213c3 | fa3coa + 1-isopentadecanoyl-sn-glycerol 3-phosphate → 1,2-diisopentadecanoyl-sn-glycerol 3-phosphate + CoA | cytoplasm | 2.3.1.51 | peg.28 | -
mnxr136219c3 | CTP + 1,2-diisopentadecanoyl-sn-glycerol 3-phosphate ⇌ diphosphate + CDP-1,2-diisopentadecanoylglycerol | cytoplasm | 2.7.7.41 | peg.1314 | -
mnxr136225c3 | L-serine + CDP-1,2-diisopentadecanoylglycerol → CMP + Diisopentadecanoylphosphatidylserine | cytoplasm | 2.7.8.8 | peg.93 | -
mnxr136258c3 | CMP + Diisopentadecanoylphosphatidylglycerophosphate ⇌ sn-glycerol 3-phosphate + CDP-1,2-diisopentadecanoylglycerol | cytoplasm | 2.7.8.5 | peg.982 | -
mnxr136206c3 | fa4coa + sn-glycerol 3-phosphate → CoA + 1-anteisopentadecanoyl-sn-glycerol 3-phosphate | cytoplasm | 2.3.1.15 | peg.1178 and peg.470 | -
mnxr136214c3 | fa4coa + 1-anteisopentadecanoyl-sn-glycerol 3-phosphate → 1,2-dianteisopentadecanoyl-sn-glycerol 3-phosphate + CoA | cytoplasm | 2.3.1.51 | peg.28 | -
mnxr136220c3 | CTP + 1,2-dianteisopentadecanoyl-sn-glycerol 3-phosphate ⇌ diphosphate + CDP-1,2-dianteisopentadecanoylglycerol | cytoplasm | 2.7.7.41 | peg.1314 | -
mnxr136226c3 | L-serine + CDP-1,2-dianteisopentadecanoylglycerol → CMP + Dianteisopentadecanoylphosphatidylserine | cytoplasm | 2.7.8.8 | peg.93 | -
mnxr136259c3 | CMP + Dianteisopentadecanoylphosphatidylglycerophosphate ⇌ sn-glycerol 3-phosphate + CDP-1,2-dianteisopentadecanoylglycerol | cytoplasm | 2.7.8.5 | peg.982 | -
mnxr136207c3 | fa6coa + sn-glycerol 3-phosphate → CoA + 1-isohexadecanoyl-sn-glycerol 3-phosphate | cytoplasm | 2.3.1.15 | peg.1178 and peg.470 | -
mnxr136215c3 | fa6coa + 1-isohexadecanoyl-sn-glycerol 3-phosphate → 1,2-diisohexadecanoyl-sn-glycerol 3-phosphate + CoA | cytoplasm | 2.3.1.51 | peg.28 | -
mnxr136221c3 | CTP + 1,2-diisohexadecanoyl-sn-glycerol 3-phosphate ⇌ diphosphate + CDP-1,2-diisohexadecanoylglycerol | cytoplasm | 2.7.7.41 | peg.1314 | -
mnxr136227c3 | L-serine + CDP-1,2-diisohexadecanoylglycerol → CMP + Diisohexadecanoylphosphatidylserine | cytoplasm | 2.7.8.8 | peg.93 | -
mnxr136260c3 | CMP + Diisohexadecanoylphosphatidylglycerophosphate ⇌ sn-glycerol 3-phosphate + CDP-1,2-diisohexadecanoylglycerol | cytoplasm | 2.7.8.5 | peg.982 | -
mnxr151466c3 | hexadecanoyl-CoA + sn-glycerol 3-phosphate → CoA + 1-hexadecanoyl-sn-glycerol 3-phosphate | cytoplasm | 2.3.1.15 | peg.1178 and peg.470 | -
mnxr136208c3 | hexadecanoyl-CoA + 1-hexadecanoyl-sn-glycerol 3-phosphate → CoA + 1,2-dihexadecanoyl-sn-glycerol 3-phosphate | cytoplasm | 2.3.1.51 | peg.28 | -
mnxr135989c3 | CDP-1,2-dioctadec-11-enoylglycerol + L-serine → CMP + phosphatidylserine dioctadec-11-enoyl | cytoplasm | 2.7.8.8 | peg.93 | -
mnxr146162c3 | 1,2-dioctadecanoyl-sn-glycero-3-cytidine 5'-diphosphate + L-serine → CMP + phosphatidylserine dioctadecanoyl | cytoplasm | 2.7.8.8 | peg.93 | -
mnxr136209c3 | octadecanoyl-CoA + 1-octadecanoyl-sn-glycero-3-phosphate → CoA + 1,2-dioctadecanoyl-sn-glycerol 3-phosphate | cytoplasm | 2.3.1.51 | peg.28 | -
mnxr146160c3 | CDP-1,2-dihexadecanoylglycerol + L-serine → CMP + phosphatidylserine dihexadecanoyl | cytoplasm | 2.7.8.8 | peg.93 | -
mnxr135987c3 | CDP-1,2-ditetradec-7-enoylglycerol + L-serine → CMP + phosphatidylserine ditetradec-7-enoyl | cytoplasm | 2.7.8.8 | peg.93 | -
mnxr135986c3 | CDP-1,2-ditetradecanoylglycerol + L-serine → CMP + phosphatidylserine ditetradecanoyl | cytoplasm | 2.7.8.8 | peg.93 | -
mnxr134902c3 | NADP(+) + 15-methyl-3-hydroxy-hexa-decanoyl-ACP ⇌ NADPH + 15-methyl-3-oxo-hexa-decanoyl-ACP | cytoplasm | 1.1.1.0 | peg.473 | -
mnxr134877c3 | NADP(+) + 14-methyl-3-hydroxy-hexa-decanoyl-ACP ⇌ NADPH + 14-methyl-3-oxo-hexa-decanoyl-ACP | cytoplasm | 1.1.1.0 | peg.473 | -
mnxr134927c3 | NADP(+) + 14-methyl-3-hydroxy-pentadecanoyl-ACP ⇌ NADPH + 14-methyl-3-oxo-pentadecanoyl-ACP | cytoplasm | 1.1.1.0 | peg.473 | -
mnxr134816c3 | ATP + fa4 + CoA → diphosphate + fa4coa + AMP | cytoplasm | 6.2.1.3 | peg.1647 or peg.310 | -
mnxr134817c3 | fa3 + ATP + CoA → diphosphate + fa3coa + AMP | cytoplasm | 6.2.1.3 | peg.1647 or peg.310 | -
mnxr134818c3 | fa6 + ATP + CoA → diphosphate + fa6coa + AMP | cytoplasm | 6.2.1.3 | peg.1647 or peg.310 | -
mnxr134819c3 | ATP + fa12 + CoA → diphosphate + fa12coa + AMP | cytoplasm | 6.2.1.3 | peg.1647 or peg.310 | -
mnxr134820c3 | ATP + CoA + fa11 → diphosphate + fa11coa + AMP | cytoplasm | 6.2.1.3 | peg.1647 or peg.310 | -
mnxr134858c3 | 4-methyl-3-hydroxy-hexanoyl-ACP ⇌ 4-methyl-trans-hex-2-enoyl-ACP + H2O | cytoplasm | 4.2.1.0 | peg.588 | -
mnxr134860c3 | Malonyl-acyl-carrierprotein- + 4-methyl-hexanoyl-ACP → 6-methyl-3-oxo-octanoyl-ACP + CO2 + ACP | cytoplasm | 2.3.1.0 | peg.471 and peg.475 | -
mnxr134861c3 | 6-methyl-3-hydroxy-octanoyl-ACP + NADP(+) ⇌ 6-methyl-3-oxo-octanoyl-ACP + NADPH | cytoplasm | 1.1.1.0 | peg.473 | -
mnxr134862c3 | 6-methyl-3-hydroxy-octanoyl-ACP ⇌ 6-methyl-trans-oct-2-enoyl-ACP + H2O | cytoplasm | 4.2.1.0 | peg.588 | -
mnxr134864c3 | Malonyl-acyl-carrierprotein- + 6-methyl-octanoyl-ACP → 8-methyl-3-oxo-decanoyl-ACP + CO2 + ACP | cytoplasm | 2.3.1.0 | peg.471 and peg.475 | -
mnxr134865c3 | 8-methyl-3-hydroxy-decanoyl-ACP + NADP(+) ⇌ 8-methyl-3-oxo-decanoyl-ACP + NADPH | cytoplasm | 1.1.1.0 | peg.473 | -
mnxr134866c3 | 8-methyl-3-hydroxy-decanoyl-ACP ⇌ 8-methyl-trans-dec-2-enoyl-ACP + H2O | cytoplasm | 4.2.1.0 | peg.588 | -
mnxr134868c3 | Malonyl-acyl-carrierprotein- + 8-methyl-decanoyl-ACP → CO2 + ACP + 10-methyl-3-oxo-dodecanoyl-ACP | cytoplasm | 2.3.1.0 | peg.471 and peg.475 | -
mnxr134869c3 | NADP(+) + 10-methyl-3-hydroxy-dodecanoyl-ACP ⇌ NADPH + 10-methyl-3-oxo-dodecanoyl-ACP | cytoplasm | 1.1.1.0 | peg.473 | -
mnxr134870c3 | 10-methyl-trans-dodec-2-enoyl-ACP + H2O ⇌ 10-methyl-3-hydroxy-dodecanoyl-ACP | cytoplasm | 4.2.1.0 | peg.588 | -
mnxr134872c3 | Malonyl-acyl-carrierprotein- + 10-methyl-dodecanoyl-ACP → CO2 + ACP + 12-methyl-3-oxo-tetra-decanoyl-ACP | cytoplasm | 2.3.1.0 | peg.471 and peg.475 | -
mnxr134873c3 | NADP(+) + 12-methyl-3-hydroxy-tetra-decanoyl-ACP ⇌ NADPH + 12-methyl-3-oxo-tetra-decanoyl-ACP | cytoplasm | 1.1.1.0 | peg.473 | -
mnxr134874c3 | 12-methyl-trans-tetra-dec-2-enoyl-ACP + H2O ⇌ 12-methyl-3-hydroxy-tetra-decanoyl-ACP | cytoplasm | 4.2.1.0 | peg.588 | -
mnxr134878c3 | 14-methyl-trans-hexa-dec-2-enoyl-ACP + H2O ⇌ 14-methyl-3-hydroxy-hexa-decanoyl-ACP | cytoplasm | 4.2.1.0 | peg.588 | -
mnxr134883c3 | 5-methyl-3-hydroxy-hexanoyl-ACP ⇌ 5-methyl-trans-hex-2-enoyl-ACP + H2O | cytoplasm | 4.2.1.0 | peg.588 | -
mnxr134885c3 | Malonyl-acyl-carrierprotein- + 5-methyl-hexanoyl-ACP → 7-methyl-3-oxo-octanoyl-ACP + CO2 + ACP | cytoplasm | 2.3.1.0 | peg.471 and peg.475 | -
mnxr134886c3 | 7-methyl-3-hydroxy-octanoyl-ACP + NADP(+) ⇌ 7-methyl-3-oxo-octanoyl-ACP + NADPH | cytoplasm | 1.1.1.0 | peg.473 | -
mnxr134887c3 | 7-methyl-3-hydroxy-octanoyl-ACP ⇌ 7-methyl-trans-oct-2-enoyl-ACP + H2O | cytoplasm | 4.2.1.0 | peg.588 | -
mnxr134889c3 | Malonyl-acyl-carrierprotein- + 7-methyl-octanoyl-ACP → 9-methyl-3-oxo-decanoyl-ACP + CO2 + ACP | cytoplasm | 2.3.1.0 | peg.471 and peg.475 | -
mnxr134890c3 | 9-methyl-3-hydroxy-decanoyl-ACP + NADP(+) ⇌ 9-methyl-3-oxo-decanoyl-ACP + NADPH | cytoplasm | 1.1.1.0 | peg.473 | -
mnxr134891c3 | 9-methyl-3-hydroxy-decanoyl-ACP ⇌ 9-methyl-trans-dec-2-enoyl-ACP + H2O | cytoplasm | 4.2.1.0 | peg.588 | -
mnxr134893c3 | Malonyl-acyl-carrierprotein- + 9-methyl-decanoyl-ACP → CO2 + ACP + 11-methyl-3-oxo-dodecanoyl-ACP | cytoplasm | 2.3.1.0 | peg.471 and peg.475 | -
mnxr134894c3 | NADP(+) + 11-methyl-3-hydroxy-dodecanoyl-ACP ⇌ NADPH + 11-methyl-3-oxo-dodecanoyl-ACP | cytoplasm | 1.1.1.0 | peg.473 | -
mnxr134895c3 | 11-methyl-trans-dodec-2-enoyl-ACP + H2O ⇌ 11-methyl-3-hydroxy-dodecanoyl-ACP | cytoplasm | 4.2.1.0 | peg.588 | -
mnxr134897c3 | Malonyl-acyl-carrierprotein- + 11-methyl-dodecanoyl-ACP → CO2 + ACP + 13-methyl-3-oxo-tetra-decanoyl-ACP | cytoplasm | 2.3.1.0 | peg.471 and peg.475 | -
mnxr134898c3 | NADP(+) + 13-methyl-3-hydroxy-tetra-decanoyl-ACP ⇌ NADPH + 13-methyl-3-oxo-tetra-decanoyl-ACP | cytoplasm | 1.1.1.0 | peg.473 | -
mnxr134899c3 | 13-methyl-trans-tetra-dec-2-enoyl-ACP + H2O ⇌ 13-methyl-3-hydroxy-tetra-decanoyl-ACP | cytoplasm | 4.2.1.0 | peg.588 | -
mnxr134903c3 | 15-methyl-trans-hexa-dec-2-enoyl-ACP + H2O ⇌ 15-methyl-3-hydroxy-hexa-decanoyl-ACP | cytoplasm | 4.2.1.0 | peg.588 | -
mnxr134908c3 | 4-methyl-3-hydroxy-pentanoyl-ACP ⇌ 4-methyl-trans-pent-2-enoyl-ACP + H2O | cytoplasm | 4.2.1.0 | peg.588 | -
mnxr134910c3 | Malonyl-acyl-carrierprotein- + 4-methyl-pentanoyl-ACP → 6-methyl-3-oxo-heptanoyl-ACP + CO2 + ACP | cytoplasm | 2.3.1.0 | peg.471 and peg.475 | -
mnxr134911c3 | 6-methyl-3-hydroxy-heptanoyl-ACP + NADP(+) ⇌ 6-methyl-3-oxo-heptanoyl-ACP + NADPH | cytoplasm | 1.1.1.0 | peg.473 | -
mnxr134912c3 | 6-methyl-3-hydroxy-heptanoyl-ACP ⇌ 6-methyl-trans-hept-2-enoyl-ACP + H2O | cytoplasm | 4.2.1.0 | peg.588 | -
mnxr134914c3 | Malonyl-acyl-carrierprotein- + 6-methyl-heptanoyl-ACP → 8-methyl-3-oxo-nonanoyl-ACP + CO2 + ACP | cytoplasm | 2.3.1.0 | peg.471 and peg.475 | -
mnxr134915c3 | 8-methyl-3-hydroxy-nonanoyl-ACP + NADP(+) ⇌ 8-methyl-3-oxo-nonanoyl-ACP + NADPH | cytoplasm | 1.1.1.0 | peg.473 | -
mnxr134916c3 | 8-methyl-3-hydroxy-nonanoyl-ACP ⇌ 8-methyl-trans-non-2-enoyl-ACP + H2O | cytoplasm | 4.2.1.0 | peg.588 | -
mnxr134918c3 | Malonyl-acyl-carrierprotein- + 8-methyl-nonanoyl-ACP → CO2 + ACP + 10-methyl-3-oxo-undecanoyl-ACP | cytoplasm | 2.3.1.0 | peg.471 and peg.475 | -
mnxr134919c3 | NADP(+) + 10-methyl-3-hydroxy-undecanoyl-ACP ⇌ NADPH + 10-methyl-3-oxo-undecanoyl-ACP | cytoplasm | 1.1.1.0 | peg.473 | -
mnxr134920c3 | 10-methyl-trans-undec-2-enoyl-ACP + H2O ⇌ 10-methyl-3-hydroxy-undecanoyl-ACP | cytoplasm | 4.2.1.0 | peg.588 | -
mnxr134922c3 | Malonyl-acyl-carrierprotein- + 10-methyl-undecanoyl-ACP → CO2 + ACP + 12-methyl-3-oxo-tridecanoyl-ACP | cytoplasm | 2.3.1.0 | peg.471 and peg.475 | -
mnxr134923c3 | NADP(+) + 12-methyl-3-hydroxy-tridecanoyl-ACP ⇌ NADPH + 12-methyl-3-oxo-tridecanoyl-ACP | cytoplasm | 1.1.1.0 | peg.473 | -
mnxr134924c3 | 12-methyl-trans-tridec-2-enoyl-ACP + H2O ⇌ 12-methyl-3-hydroxy-tridecanoyl-ACP | cytoplasm | 4.2.1.0 | peg.588 | -
mnxr134928c3 | 14-methyl-trans-pentadec-2-enoyl-ACP + H2O ⇌ 14-methyl-3-hydroxy-pentadecanoyl-ACP | cytoplasm | 4.2.1.0 | peg.588 | -
mnxr134955c3 | palmitoyl-[acyl-carrier protein] (OLD) + Malonyl-acyl-carrierprotein- → 3-Oxooctodecanoyl-ACP + CO2 + ACP | cytoplasm | 2.3.1.0 | peg.471 and peg.475 | -
mnxr134956c3 | 3-Hydroxyoctodecanoyl-ACP + NADP(+) ⇌ 3-Oxooctodecanoyl-ACP + NADPH | cytoplasm | 1.1.1.0 | peg.473 | -
mnxr134957c3 | 3-Hydroxyoctodecanoyl-ACP ⇌ trans-Octodec-2-enoyl-ACP + H2O | cytoplasm | 4.2.1.0 | peg.588 | -
mnxr135948c3 | 2-Acyl-sn-glycero-3-phosphoethanolamine dodecanoyl + dodecanoate ⇌ phosphatidylethanolamine didodecanoyl + H2O | cytoplasm | 3.1.1.32 | peg.467 | -
mnxr135965c3 | 1-Acyl-sn-glycero-3-phosphoethanolamine dodecanoyl + dodecanoate ⇌ phosphatidylethanolamine didodecanoyl + H2O | cytoplasm | 3.1.1.4 | peg.467 | -
mnxr135949c3 | phosphatidylethanolamine ditetradecanoyl + H2O ⇌ tetradecanoate + 2-Acyl-sn-glycero-3-phosphoethanolamine tetradecanoyl | cytoplasm | 3.1.1.32 | peg.467 | -
mnxr135954c3 | Phosphatidylglycerol ditetradecanoyl + H2O ⇌ 2-Acyl-sn-glycero-3-phosphoglycerol tetradecanoyl + tetradecanoate | cytoplasm | 3.1.1.32 | peg.467 | -
mnxr135966c3 | phosphatidylethanolamine ditetradecanoyl + H2O ⇌ tetradecanoate + 1-Acyl-sn-glycero-3-phosphoethanolamine tetradecanoyl | cytoplasm | 3.1.1.4 | peg.467 | -
mnxr135973c3 | Phosphatidylglycerol ditetradecanoyl + H2O ⇌ 1-Acyl-sn-glycero-3-phosphoglycerol tetradecanoyl + tetradecanoate | cytoplasm | 3.1.1.4 | peg.467 | -
mnxr135951c3 | 2-Acyl-sn-glycero-3-phosphoethanolamine hexadec-9-enoyl + hexadecenoate ⇌ phosphatidylethanolamine dihexadec-9enoyl + H2O | cytoplasm | 3.1.1.32 | peg.467 | -
mnxr135969c3 | 1-Acyl-sn-glycero-3-phosphoethanolamine hexadec-9-enoyl + hexadecenoate ⇌ phosphatidylethanolamine dihexadec-9enoyl + H2O | cytoplasm | 3.1.1.4 | peg.467 | -
mnxr135953c3 | 2-Acyl-sn-glycero-3-phosphoglycerol dodecanoyl + dodecanoate ⇌ Phosphatidylglycerol didodecanoyl + H2O | cytoplasm | 3.1.1.32 | peg.467 | -
mnxr135972c3 | 1-Acyl-sn-glycero-3-phosphoglycerol dodecanoyl + dodecanoate ⇌ Phosphatidylglycerol didodecanoyl + H2O | cytoplasm | 3.1.1.4 | peg.467 | -
mnxr135955c3 | Phosphatidylglycerol ditetradec-7-enoyl + H2O ⇌ 2-Acyl-sn-glycero-3-phosphoglycerol tetradec-7-enoyl + tetradecenoic acid | cytoplasm | 3.1.1.32 | peg.467 | -
mnxr135950c3 | 2-Acyl-sn-glycero-3-phosphoethanolamine tetradec-7-enoyl + tetradecenoic acid ⇌ phosphatidylethanolamine ditetradec-7-enoyl + H2O | cytoplasm | 3.1.1.32 | peg.467 | -
mnxr135967c3 | phosphatidylethanolamine ditetradec-7-enoyl + H2O ⇌ 1-Acyl-sn-glycero-3-phosphoethanolamine tetradec-7-enoyl + tetradecenoic acid | cytoplasm | 3.1.1.4 | peg.467 | -
mnxr135974c3 | Phosphatidylglycerol ditetradec-7-enoyl + H2O ⇌ 1-Acyl-sn-glycero-3-phosphoglycerol tetradec-7-enoyl + tetradecenoic acid | cytoplasm | 3.1.1.4 | peg.467 | -
mnxr135956c3 | hexadecanoate + 2-Acyl-sn-glycero-3-phosphoglycerol hexadecanoyl ⇌ Phosphatidylglycerol dihexadecanoyl + H2O | cytoplasm | 3.1.1.32 | peg.467 | -
mnxr135975c3 | hexadecanoate + 1-Acyl-sn-glycero-3-phosphoglycerol hexadecanoyl ⇌ Phosphatidylglycerol dihexadecanoyl + H2O | cytoplasm | 3.1.1.4 | peg.467 | -
mnxr135957c3 | 2-Acyl-sn-glycero-3-phosphoglycerol hexadec-9-enoyl + hexadecenoate ⇌ Phosphatidylglycerol dihexadec-9-enoyl + H2O | cytoplasm | 3.1.1.32 | peg.467 | -
mnxr135976c3 | 1-Acyl-sn-glycero-3-phosphoglycerol hexadec-9-enoyl + hexadecenoate ⇌ Phosphatidylglycerol dihexadec-9-enoyl + H2O | cytoplasm | 3.1.1.4 | peg.467 | -
mnxr135958c3 | 2-Acyl-sn-glycero-3-phosphoglycerol octadecanoyl + octadecanoate ⇌ Phosphatidylglycerol dioctadecanoyl + H2O | cytoplasm | 3.1.1.32 | peg.467 | -
mnxr135977c3 | 1-Acyl-sn-glycero-3-phosphoglycerol octadecanoyl + octadecanoate ⇌ Phosphatidylglycerol dioctadecanoyl + H2O | cytoplasm | 3.1.1.4 | peg.467 | -
mnxr135968c3 | hexadecanoate + 1-Acyl-sn-glycero-3-phosphoethanolamine hexadecanoyl ⇌ 1,2-dihexadecanoyl-sn-glycero-3-phosphoethanolamine + H2O | cytoplasm | 3.1.1.4 | peg.467 | -
mnxr135985c3 | CDP-1,2-didodecanoylglycerol + L-serine → CMP + phosphatidylserine didodecanoyl | cytoplasm | 2.7.8.8 | peg.93 | -
mnxr135993c3 | inner core oligosaccharide-lipid A with Kdo(III) (E. coli) + dTDP-beta-L-rhamnose ⇌ dTDP + inner core oligosaccharide lipid A | cytoplasm | - | - | -
mnxr144621c3 | UDP + galactosyl-inner core polysaccharide-lipid A ⇌ UDP-alpha-D-glucose + inner core oligosaccharide lipid A | cytoplasm | - | - | -
mnxr152164c3 | UDP + H(+) + galactosyl-glucosyl-inner core oligosaccharide lipid A ⇌ UDP-alpha-D-glucose + galactosyl-inner core polysaccharide-lipid A | cytoplasm | - | - | -
mnxr152175c3 | UDP + H(+) + glucosyl-galactosyl-glucosyl-inner core oligosaccharide lipid A ⇌ UDP-alpha-D-glucose + galactosyl-glucosyl-inner core oligosaccharide lipid A | cytoplasm | - | - | -
mnxr152177c3 | UDP + H(+) + glucosyl-glucosyl-galactosyl-glucosyl-inner core oligosaccharide lipid A ⇌ UDP-alpha-D-glucose + glucosyl-galactosyl-glucosyl-inner core oligosaccharide lipid A | cytoplasm | - | - | -
mnxr136014c3 | Acetyl-ACP + 3 Malonyl-acyl-carrierprotein- + 6 NADPH → 3 CO2 + 6 NADP(+) + Octanoyl-ACP + 3 ACP + 3 H2O | cytoplasm | - | - | -
mnxr108523c3 | NADP(+) + Protein dithiol ⇌ Protein disulfide + NADPH | cytoplasm | 1.8.1.8 | peg.1648 | -
mnxr136034c3 | ATP + CoA + hexadecenoate → diphosphate + hexadecenoyl-CoA + AMP | cytoplasm | - | peg.1647 or peg.310 | -
mnxr136303c3 | 24 UDP + Palmitoyllipoteichoic acid (n=24), linked, N-acetyl-D-glucosamine ⇌ 24 UDP-N-acetyl-alpha-D-glucosamine + Palmitoyllipoteichoic acid (n=24), linked, unsubstituted | cytoplasm | 2.7.8.- | peg.509 | -
mnxr136304c3 | 24 UDP + Myristoyllipoteichoic acid (n=24), linked, N-acetyl-D-glucosamine ⇌ 24 UDP-N-acetyl-alpha-D-glucosamine + Myristoyllipoteichoic acid (n=24), linked, unsubstituted | cytoplasm | 2.7.8.- | peg.509 | -
mnxr136305c3 | 24 UDP + Stearoyllipoteichoic acid (n=24), linked, N-acetyl-D-glucosamine ⇌ 24 UDP-N-acetyl-alpha-D-glucosamine + Stearoyllipoteichoic acid (n=24), linked, unsubstituted | cytoplasm | 2.7.8.- | peg.509 | -
mnxr136306c3 | 24 UDP + Isoheptadecanoyllipoteichoic acid (n=24), linked, N-acetyl-D-glucosamine ⇌ 24 UDP-N-acetyl-alpha-D-glucosamine + Isoheptadecanoyllipoteichoic acid (n=24), linked, unsubstituted | cytoplasm | 2.7.8.- | peg.509 | -
mnxr136307c3 | 24 UDP + Anteisoheptadecanoyllipoteichoic acid (n=24), linked, N-acetyl-D-glucosamine ⇌ 24 UDP-N-acetyl-alpha-D-glucosamine + Anteisoheptadecanoyllipoteichoic acid (n=24), linked, unsubstituted | cytoplasm | 2.7.8.- | peg.509 | -
mnxr136308c3 | 24 UDP + Isotetradecanoyllipoteichoic acid (n=24), linked, N-acetyl-D-glucosamine ⇌ 24 UDP-N-acetyl-alpha-D-glucosamine + Isotetradecanoyllipoteichoic acid (n=24), linked, unsubstituted | cytoplasm | 2.7.8.- | peg.509 | -
mnxr136309c3 | 24 UDP + Isopentadecanoyllipoteichoic acid (n=24), linked, N-acetyl-D-glucosamine ⇌ 24 UDP-N-acetyl-alpha-D-glucosamine + Isopentadecanoyllipoteichoic acid (n=24), linked, unsubstituted | cytoplasm | 2.7.8.- | peg.509 | -
mnxr136310c3 | 24 UDP + Anteisopentadecanoyllipoteichoic acid (n=24), linked, N-acetyl-D-glucosamine ⇌ 24 UDP-N-acetyl-alpha-D-glucosamine + Anteisopentadecanoyllipoteichoic acid (n=24), linked, unsubstituted | cytoplasm | 2.7.8.- | peg.509 | -
mnxr136311c3 | 24 UDP + Isohexadecanoyllipoteichoic acid (n=24), linked, N-acetyl-D-glucosamine ⇌ 24 UDP-N-acetyl-alpha-D-glucosamine + Isohexadecanoyllipoteichoic acid (n=24), linked, unsubstituted | cytoplasm | 2.7.8.- | peg.509 | -
mnxr136820c3 | 2-methoxy-6-(all-trans-octaprenyl)phenol + O2 → 6-methoxy-2-all-trans-octaprenyl-1,4-benzoquinone + H2O | cytoplasm | - | peg.72 | -
mnxr137144c3 | L-alanine + L-threonine ⇌ Ala L Thr L + H2O | cytoplasm | - | peg.1321 or peg.324 or peg.546 | -
mnxr137157c3 | glycine + L-cysteine ⇌ Gly-Cys + H2O | cytoplasm | 3.4.11.2 | peg.1321 or peg.324 or peg.546 | -
mnxr139056c3 | (6S)-10-formyltetrahydrofolate + 2 H(+) + ATP + L-glutamate → (6R)-10-Formyltetrahydropteroyldiglutamate + ADP + phosphate | cytoplasm | 6.3.2.12, 6.3.2.17 | peg.853 | -
mnxr140947c3 | L-aspartate + H(+) + glycine ⇌ Gly-Asp + H2O | cytoplasm | 3.4.13.18 | peg.1321 or peg.324 or peg.546 | -
mnxr145191c3 | ADP-L-glycero-beta-D-manno-heptose + glucosyl-glucosyl-galactosyl-glucosyl-inner core oligosaccharide lipid A ⇌ H(+) + ADP + core oligosaccharide lipid A | cytoplasm | - | - | -
mnxr145204c3 | NADH + H(+) + 2-methyl-3-oxopropanoate ⇌ 3-hydroxy-2-methylpropanoate + NAD(+) | cytoplasm | 1.1.1.31 | peg.550 or peg.883 | -
mnxr145671c3 | CMP + inner core oligosaccharide-lipid A with Kdo(III) (E. coli) + 3 H(+) ⇌ CMP-3-deoxy-alpha-D-manno-octulosonic acid + phospho-heptosyl-phospho-heptosyl-heptosyl-Kdo2-lipidA | cytoplasm | - | - | -
mnxr146079c3 | octadecanoate + 2-octadecanoyl-sn-glycero-3-phosphoethanolamine zwitterion ⇌ phosphatidylethanolamine dioctadecanoyl + H2O | cytoplasm | 3.1.1.32 | peg.467 | -
mnxr135970c3 | octadecanoate + L-2-Lysophosphatidylethanolamine ⇌ phosphatidylethanolamine dioctadecanoyl + H2O | cytoplasm | 3.1.1.4 | peg.467 | -
mnxr146117c3 | (2E,6E,10E,14E)-geranylfarnesyl diphosphate + isopentenyl diphosphate → diphosphate + all-trans-hexaprenyl diphosphate | cytoplasm | 2.5.1.-, 2.5.1.33 | peg.1193 or peg.365 | -
mnxr145197c3 | all-trans-hexaprenyl diphosphate + isopentenyl diphosphate → diphosphate + all-trans-heptaprenyl diphosphate | cytoplasm | 2.5.1.-, 2.5.1.30 | peg.1193 or peg.365 | -
mnxr109713c3 | all-trans-heptaprenyl diphosphate + isopentenyl diphosphate → diphosphate + all-trans-octaprenyl diphosphate | cytoplasm | 2.5.1.- | peg.1193 or peg.365 | -
mnxr146494c3 | FADH2 + ubiquinone-8 → FAD + ubiquinol-8 + H(+) | cytoplasm | - | peg.1329 and peg.1330 and peg.1331 and peg.1332 | -
mnxr146541c3 | H2O2 + Thioredoxin → trdox + 2 H2O | cytoplasm | 1.11.1.- | peg.2001 or peg.435 | -
mnxr146755c3 | D-glucose ⇌ D-fructose | cytoplasm | 5.3.1.5 | peg.2064 | -
mnxr147209c3 | L-homocysteine + L-serine ⇌ D-cystathionine + H2O | cytoplasm | 4.2.1.22 | peg.1941 | -
mnxr151487c3 | glycine + L-tyrosine ⇌ Gly-Tyr + H2O | cytoplasm | 3.4.11.2 | peg.1321 or peg.324 or peg.546 | -
mnxr151576c3 | H(+) + 2-oxoglutarate + isochorismate → CO2 + pyruvate + (1R,6R)-6-hydroxy-2-succinyl-cyclohexa-2,4-diene-1-carboxylate | cytoplasm | 2.2.1.9, 2.5.1.64, 4.1.1.71, 4.1.3.-, 4.2.99.20 | - | -
mnxr152181c3 | glycine + L-phenylalanine ⇌ Gly-Phe + H2O | cytoplasm | 3.4.11.2 | peg.1321 or peg.324 or peg.546 | -
mnxr152817c3 | NADH + (2E)-decenoyl-CoA + H(+) → decanoyl-CoA + NAD(+) | cytoplasm | 1.3.99.3 | peg.2084 or peg.547 | -
mnxr152820c3 | NADH + (2E)-dodecenoyl-CoA + H(+) → dodecanoyl-CoA + NAD(+) | cytoplasm | 1.3.1.9 | peg.2084 or peg.547 | -
mnxr189532c3 | (heptosyl)2-Kdo2-lipid A + ATP ⇌ H(+) + ADP + phospho-heptosyl-heptosyl-Kdo2-lipidA | cytoplasm | - | - | -
mnxr191114c3 | L-leucine + glycine ⇌ Gly-Leu + H2O | cytoplasm | 3.4.11.1, 3.4.11.2 | peg.1321 or peg.324 or peg.546 | -
mnxr135952c3 | 2-Acyl-sn-glycero-3-phosphoethanolamine octadec-11-enoyl + octadecenoate ⇌ phosphatidylethanolamine dioctadec-11-enoyl + H2O | cytoplasm | 3.1.1.32 | peg.467 | -
mnxr135971c3 | phosphatidylethanolamine dioctadec-11-enoyl + H2O ⇌ octadecenoate + L-2-Lysophosphatidylethanolamine | cytoplasm | 3.1.1.4 | peg.467 | -
mnxr135959c3 | 2-Acyl-sn-glycero-3-phosphoglycerol octadec-11-enoyl + octadecenoate ⇌ Phosphatidylglycerol dioctadec-11-enoyl + H2O | cytoplasm | 3.1.1.32 | peg.467 | -
mnxr135978c3 | Phosphatidylglycerol dioctadec-11-enoyl + H2O ⇌ octadecenoate + 1-Acyl-sn-glycero-3-phosphoglycerol octadec-11-enoyl | cytoplasm | 3.1.1.4 | peg.467 | -
mnxr136033c3 | ATP + octadecenoate + CoA → (9Z)-octadecenoyl-CoA + diphosphate + AMP | cytoplasm | - | peg.1647 or peg.310 | -
mnxr152741c3 | acetyl-CoA + Carboxybiotin-carboxyl-carrier protein ⇌ malonyl-CoA + Holo-[carboxylase] | cytoplasm | 2.1.3.15, 6.4.1.2 | peg.1437 and peg.852 | -
mnxr153113c3 | ATP + hydrogencarbonate + Holo-[carboxylase] ⇌ ADP + Carboxybiotin-carboxyl-carrier protein + phosphate | cytoplasm | 6.3.4.14 | peg.1650 and peg.1651 and peg.953 | -